1359162.3 (emmamglass/PATHGENN): Porphyrin and chlorophyll metabolism
Organism: Anaplasma phagocytophilum str. Webster
14 reactions and 12 genes.
The model file names no subsystems; reactions are grouped by the subsystem or pathway that their identifiers have in BiGG, VMH, KEGG or MetaCyc, so a group may be only a fragment of its pathway.
Identifiers like snr:SNOUR_37845 are KEGG genes, often of other species, which seem to stand in for this genome's matching genes.

1. (S)-4-Amino-5-oxopentanoate 4,5-aminomutase (rxn38136_c), EC 5.4.3.8
   L-Glutamate1-semialdehyde <=> 5-Aminolevulinate  (cytosol)
   Genes: snr:SNOUR_37845

2. 5-Aminolevulinate hydro-lyase(adding 5-aminolevulinate and (rxn28081_c), EC 4.2.1.24
   2 5-Aminolevulinate => Porphobilinogen + 2 H2O + H+  (cytosol)
   Genes: aph:APH_0851

3. (4-[2-carboxyethyl]-3-[carboxymethyl]pyrrol-2-yl)methyltransferase (hydrolysing) (rxn30743_c), EC 2.5.1.61, 4.3.1.8
   H2O + 4 Porphobilinogen => Hydroxymethylbilane + 4 NH3  (cytosol)
   Genes: aph:APH_0746

4. Hydroxymethylbilane hydro-lyase(cyclizing) (rxn31104_c), EC 4.2.1.75
   Hydroxymethylbilane <=> UroporphyrinogenIII + H2O  (cytosol)
   Genes: aph:APH_0354

5. Uroporphyrinogen Iii Decarboxylase (rxn27432_c), EC 4.1.1.37
   4 H+ + UroporphyrinogenIII => 4 CO2 + CoproporphyrinogenIII  (cytosol)
   Genes: aph:APH_0020

6. Coproporphyrinogen Iii Oxidase (rxn25989_c), EC 1.3.3.3
   CoproporphyrinogenIII + O2 + 2 H+ => ProtoporphyrinogenIX + 2 H2O + 2 CO2  (cytosol)
   Genes: aph:APH_0423

7. S-Adenosyl-L-Methionine:Cobalt-Precorrin-5B (C1)-Methyltransferase (rxn07587_c), EC 2.1.1.195
   Cobalt-precorrin 5B + S-Adenosyl-L-methionine <=> Cobalt-precorrin 6 + S-Adenosyl-homocysteine + H+  (cytosol)
   Genes: pth:PTH_0951

8. Magnesium-protoporphyrin IX chelatase (rxn38539_c), EC 6.6.1.1
   Mg + Protoporphyrin + H2O + ATP <=> Mg-protoporphyrin IX + ADP + Phosphate + 3 H+  (cytosol)
   Genes: pfg:AB870_05610

9. Ferroxidase, Iron Ii:Oxygen Oxidoreductase (rxn31826_c), EC 1.16.3.1
   4 Fe2+ + O2 + 4 H+ <=> 4 fe3 + 2 H2O  (cytosol)
   Genes: apd:YYY_00760

10. FCLT (rxn30378_c), EC 4.99.1.1
   Protoporphyrin + Fe2+ <=> Heme + 2 H+  (cytosol)
   Genes: apd:YYY_01265

11. Heme O Biosynthesis (rxn38143_c), EC 2.5.1.-
   Heme + Farnesyldiphosphate + H2O <=> hemeO + PPi + H+  (cytosol)
   Genes: aph:APH_1086

12. alpha-ribazole 5-phosphate phosphatase (rxn03150_c), EC 3.1.3.73
   alpha-Ribazole 5'-phosphate + H2O => alpha-Ribazole + Phosphate  (cytosol)
   Genes: kre:GWK63_00375

13. RXN-10642 (rxn35415_c), EC 4.1.1.37
   UroporphyrinogenI + 4 H+ => CoproporphyrinogenI + 4 CO2  (cytosol)
   Genes: aph:APH_0020

14. RXN-5285 (rxn28309_c), EC 1.3.1.33
   Divinylprotochlorophyllide + NADPH + H+ => Divinyl chlorophyllide a + NADP  (cytosol)

Genes: snr:SNOUR_37845, pth:PTH_0951, aph:APH_1086, pfg:AB870_05610, aph:APH_0851, aph:APH_0746, apd:YYY_00760, apd:YYY_01265, kre:GWK63_00375, aph:APH_0423, aph:APH_0354, aph:APH_0020